Path2Models BMID000000140585: Cyanoamino acid metabolism
Organism: Francisella tularensis subsp. tularensis (strain WY96-3418)
5 reactions and 7 genes.
The model assigns no subsystems; reactions are grouped by the KEGG pathway of their KEGG reaction, so a group may be only a fragment of its pathway. Arrows are two-way because the pipeline did not curate directions.

- (6R)-5,10-methylenetetrahydrofolate + H2O + glycine <-> L-serine + (6S)-5,6,7,8-tetrahydrofolate in the intracellular. 5,10-Methylenetetrahydrofolate:glycine hydroxymethyltransferase (EC 2.1.2.1), encoded by FTW_0703 or FTW_1666. KEGG R00945.
- H2O + gamma-Glutamyl-beta-cyanoalanine <-> H(+) + 3-cyano-L-alaninate + L-glutamate in the intracellular. (5-Glutamyl)-peptide:amino-acid 5-glutamyltransferase (EC 2.3.2.2), encoded by FTW_1228. KEGG R03970.
- H2O + gamma-glutamyl-beta-aminopropiononitrile <-> β-aminopropionitrile + L-glutamate in the intracellular. gamma-Glutamyl-beta-aminopropiononitrile amidohydrolase (EC 2.3.2.2), encoded by FTW_1228. KEGG R03971.
- NH4(+) + L-aspartate(1-) <-> L-asparagine zwitterion + H2O in the intracellular. L-Asparagine amidohydrolase (EC 3.5.1.1, 3.5.1.38, 3.5.5.4), encoded by FTW_0600 or FTW_1138 or FTW_1606 or FTW_0419. KEGG R00485.
- H(+) + diphosphate(3-) + AMP + L-asparagine zwitterion <-> NH4(+) + ATP + L-aspartate(1-) in the intracellular. L-aspartate:ammonia ligase (AMP-forming) (EC 6.3.1.1, 6.3.5.4), encoded by FTW_0419 or FTW_0600 or FTW_1138 or FTW_1606. KEGG R00483.